Pyrimidine synthesis in Yersinia frederiksenii ATCC 33641
Subsystem of AGORA 1.03 Yersinia frederiksenii ATCC 33641, a genome-scale metabolic model of Yersinia frederiksenii ATCC 33641. It holds 25 reactions and 20 genes.

1. Carbamoyl-Phosphate Synthase (Glutamine-Hydrolysing), EC 6.3.5.5
   2 ATP + L-glutamine + Water + Bicarbonate → 2 ADP + Carbamoyl phosphate + L-glutamate(1-) + 2 proton + hydrogenphosphate  (cytosol)
   Genes: 349966.3.peg.249 or 349966.3.peg.250

2. aspartate carbamoyltransferase, EC 2.1.3.2
   L-aspartate(1-) + Carbamoyl phosphate → N-Carbamoyl-L-aspartate + proton + hydrogenphosphate  (cytosol)
   Genes: 349966.3.peg.2860

3. Dihydroorotase, EC 3.5.2.3
   (S)-dihydroorotate + Water ⇌ N-Carbamoyl-L-aspartate + proton  (cytosol)
   Genes: 349966.3.peg.1471

4. CTP Synthase (Glutamine), EC 6.3.4.2
   ATP + L-glutamine + Water + UTP → ADP + CTP + L-glutamate(1-) + 2 proton + hydrogenphosphate  (cytosol)
   Genes: 349966.3.peg.131

5. dihydoorotic acid dehydrogenase (quinone8)
   (S)-dihydroorotate + Ubiquinone-8 → Orotate + Ubiquinol-8  (cytosol)
   Genes: g.1009.peg.588

6. Orotidine-5-phosphate pyrophosphate phosphoribosyltransferase
   Orotate + 5-Phospho-alpha-D-ribose 1-diphosphate → Orotidine 5-phosphate + Diphosphate  (cytosol)
   Genes: 349966.3.peg.3881

7. Orotidine-5-Phosphate Decarboxylase, EC 4.1.1.23
   proton + Orotidine 5-phosphate → carbon dioxide + UMP  (cytosol)
   Genes: 349966.3.peg.3797

8. dihydroorotic acid (menaquinone-8)
   (S)-dihydroorotate + Menaquinone 8 → Menaquinol 8 + Orotate  (cytosol)
   Genes: g.1009.peg.588

9. Fumarate dependent DHORD, EC 1.3.98.1
   (S)-dihydroorotate + Fumarate → Orotate + Succinate  (cytosol)
   Genes: 349966.3.peg.1409

10. thymidine kinase GTPThymidine
   GTP + Thymidine → dTMP + GDP + proton  (cytosol)

11. Uridine Kinase (ATP:Uridine), EC 2.7.1.213, 2.7.1.48
   ATP + Uridine → ADP + proton + UMP  (cytosol)
   Genes: g.1009.peg.3244 or g.1009.peg.1432

12. cytidine kinase (dCTP:Cytidine)
   Cytidine + dCTP → CMP + dCDP + proton  (cytosol)
   Genes: g.1009.peg.3244 or g.1009.peg.1432

13. cytidine kinase (dUTP:Cytidine)
   Cytidine + dUTP → CMP + dUDP + proton  (cytosol)
   Genes: g.1009.peg.3244 or g.1009.peg.1432

14. cytidine kinase (dATP:Cytidine)
   Cytidine + dATP → CMP + dADP + proton  (cytosol)
   Genes: g.1009.peg.3244 or g.1009.peg.1432

15. cytidine kinase (dGTP:Cytidine)
   Cytidine + dGTP → CMP + dGDP + proton  (cytosol)
   Genes: g.1009.peg.3244 or g.1009.peg.1432

16. cytidine kinase (dTTP:Cytidine)
   Cytidine + dTTP → CMP + dTDP + proton  (cytosol)
   Genes: g.1009.peg.3244 or g.1009.peg.1432

17. uridine kinase (GTP:Uridine), EC 2.7.1.48
   GTP + Uridine → GDP + proton + UMP  (cytosol)
   Genes: g.1009.peg.3244 or g.1009.peg.1432

18. Urik3, EC 2.7.1.48
   ITP(3-) + Uridine → proton + IDP(3-) + UMP  (cytosol)
   Genes: g.1009.peg.3244 or g.1009.peg.1432

19. uridine kinase (UTP:Uridine)
   Uridine + UTP → proton + UDP + UMP  (cytosol)
   Genes: g.1009.peg.3244 or g.1009.peg.1432

20. uridine kinase (dCTP:Uridine)
   dCTP + Uridine → dCDP + proton + UMP  (cytosol)
   Genes: g.1009.peg.3244 or g.1009.peg.1432

21. uridine kinase (dUTP:Uridine)
   dUTP + Uridine → dUDP + proton + UMP  (cytosol)
   Genes: g.1009.peg.3244 or g.1009.peg.1432

22. uridine kinase (dATP:Uridine)
   dATP + Uridine → dADP + proton + UMP  (cytosol)
   Genes: g.1009.peg.3244 or g.1009.peg.1432

23. uridine kinase (dGTP:Uridine)
   dGTP + Uridine → dGDP + proton + UMP  (cytosol)
   Genes: g.1009.peg.3244 or g.1009.peg.1432

24. uridine kinase (dTTP:Uridine)
   dTTP + Uridine → dTDP + proton + UMP  (cytosol)
   Genes: g.1009.peg.3244 or g.1009.peg.1432

25. yUMP synthetase
   alpha-D-Ribose 5-phosphate + uracil ⇌ Water + Pseudouridine 5-phosphate  (cytosol)
   Genes: (g.1009.peg.1857 and g.1009.peg.3399) or (g.1009.peg.36 and g.1009.peg.2849 and g.1009.peg.904 and g.1009.peg.3749 and (g.1009.peg.1547 or g.1009.peg.3167) and g.1009.peg.3637)